model_modified (SysBioChalmers/EnzymeConstrained_humanModels): Phenylalanine, tyrosine and tryptophan biosynthesis
Organism: Homo sapiens
77 reactions and 56 genes.

reaction | equation | compartment | EC | gene rule | PMID
HMR_4214 | O2 + tryptophan -> L-formylkynurenine | cytosol | 1.13.11.11, 1.13.11.52 | TDO2 | 10564724, 446865, 7514170
HMR_4216 | H2O + L-formylkynurenine -> formate + H+ + kynurenine | cytosol | 3.5.1.49, 3.5.1.9 | AFMID | -
HMR_4222 | 4-hydroxy-2-quinolinecarboxylic acid + glutamate + H2O <-> AKG + kynurenine | cytosol | 2.6.1.7 | AADAT or KYAT3 or KYAT1 | 10756023
HMR_4244 | 3-hydroxy-L-kynurenine + AKG -> 4-(2-amino-3-hydroxyphenyl)-2,4-dioxobutanoate + glutamate | cytosol | 2.6.1.7 | AADAT or KYAT3 or KYAT1 | 1017797
HMR_4246 | 3-hydroxy-L-kynurenine + AKG <-> glutamate + H2O + xanthurenate | cytosol | 2.6.1.7 | AADAT or KYAT3 or KYAT1 | 10559215, 8908429
HMR_6725 | AKG + phenylalanine <-> glutamate + phenylpyruvate | cytosol | 2.6.1.1, 2.6.1.5, 2.6.1.57 | GOT1 or GOT2 | -
HMR_6726 | O2 + phenylpyruvate -> 2-hydroxyphenylacetate + CO2 | cytosol | 1.13.11.27 | HPD | -
HMR_6768 | AKG + tyrosine -> 4-hydroxyphenylpyruvate + glutamate | cytosol | 2.6.1.1, 2.6.1.5, 2.6.1.57 | GOT1 or GOT2 | 15865, 3207426, 4396841, 7719646, 7999802
HMR_6772 | 4-hydroxyphenylpyruvate + O2 -> CO2 + homogentisate | cytosol | 1.13.11.27 | HPD | 2014797, 3037254, 4627454
HMR_6774 | homogentisate + O2 -> 4-maleylacetoacetate + H+ | cytosol | 1.13.11.5 | HGD | 7705358, 9244427
HMR_6776 | 4-maleylacetoacetate -> fumarylacetoacetate | cytosol | 5.2.1.2 | GSTZ1 | -
HMR_6778 | fumarylacetoacetate + H2O -> acetoacetate + fumarate + H+ | cytosol | 3.7.1.2 | FAH | 8364576
HMR_4224 | H2O + kynurenine -> alanine + anthranilate + H+ | cytosol | 3.7.1.3 | KYNU | 12850267, 2243296, 2732805, 377059, 501446, 6027578, 6466295
HMR_4218 | H2O + L-formylkynurenine -> alanine + formylanthranilate + H+ | cytosol | 3.7.1.3 | KYNU | 11354681, 162555, 17334708, 1772066
HMR_4219 | formylanthranilate + H2O -> anthranilate + formate + H+ | cytosol | 3.5.1.9 | AFMID | 4140137, 4190298
HMR_4225 | 3-hydroxy-L-kynurenine + H2O -> 3-hydroxyanthranilate + alanine | cytosol | 3.7.1.3 | KYNU | -
HMR_4242 | glutaryl-CoA + H+ + ubiquinone -> CO2 + crotonyl-CoA + ubiquinol | mitochondria | 1.3.8.6 | GCDH | 3081514
HMR_4243 | FAD + glutaryl-CoA + H+ -> CO2 + crotonyl-CoA + FADH2 | mitochondria | 1.3.8.6 | GCDH | -
HMR_6713 | H2O + O2 + tryptamine -> H+ + H2O2 + indole-3-acetaldehyde + NH3 | cytosol | 1.4.3.4, 1.4.3.22 | MAOB or MAOA | -
HMR_6714 | H2O + indole-3-acetaldehyde + NAD+ -> 2 H+ + indoleacetate + NADH | cytosol | 1.2.1.3 | ALDH3A2 or ALDH2 or ALDH1B1 or ALDH9A1 or ALDH7A1 | -
HMR_6715 | indoleacetate + SAM -> methyl-indole-3-acetate + SAH | cytosol | 2.1.1.6 | COMT or LRRC51 or TOMT | 8527006
HMR_6716 | 5-hydroxy-L-tryptophan + O2 -> 5-hydroxy-N-formylkynurenine | cytosol | 1.13.11.52 | IDO1 | -
HMR_6717 | 5-hydroxy-N-formylkynurenine + H2O -> 5-hydroxykynurenine + formate + H+ | cytosol | 3.5.1.9 | AFMID | -
HMR_6718 | 5-hydroxykynurenine + H+ -> 5-hydroxykynurenamine + CO2 | cytosol | 4.1.1.28 | DDC | -
HMR_6719 | 5-hydroxykynurenamine + O2 -> 4,6-dihydroxyquinoline + H+ + H2O2 + NH3 | cytosol | 1.4.3.4 | MAOB or MAOA | -
HMR_6734 | H2O + salsolinol <-> acetaldehyde + dopamine | cytosol | - | - | 8891913, 10556560
HMR_6758 | dopamine + H2O + O2 -> 3,4-dihydroxyphenylacetaldehyde + H+ + H2O2 + NH3 | cytosol | 1.4.3.4, 1.4.3.6, 1.4.3.21, 1.4.3.22 | MAOB or MAOA | -
HMR_6760 | 3,4-dihydroxyphenylacetaldehyde + H2O + NAD+ -> 3,4-dihydroxyphenylacetate + 2 H+ + NADH | cytosol | 1.2.1.5 | ALDH3B1 or ALDH1A3 | -
HMR_6762 | 3,4-dihydroxyphenylacetate + SAM -> H+ + homovanillate + SAH | cytosol | 2.1.1.6 | COMT or LRRC51 or TOMT | -
HMR_6761 | 3,4-dihydroxyphenylacetaldehyde + H2O + NADP+ -> 3,4-dihydroxyphenylacetate + 2 H+ + NADPH | cytosol | 1.2.1.5 | ALDH3B1 or ALDH1A3 | -
HMR_6763 | dopamine + SAM -> 3-methoxytyramine + H+ + SAH | cytosol | 2.1.1.6 | COMT or LRRC51 or TOMT | -
HMR_6764 | 3-methoxytyramine + H2O + O2 -> 3-methoxy-4-hydroxyphenylacetaldehyde + H+ + H2O2 + NH3 | cytosol | 1.4.3.4 | MAOB or MAOA | -
HMR_6766 | 3-methoxy-4-hydroxyphenylacetaldehyde + H2O + NAD+ -> 2 H+ + homovanillate + NADH | cytosol | 1.2.1.5 | ALDH3B1 or ALDH1A3 | 17379813, 18621017
HMR_6767 | 3-methoxy-4-hydroxyphenylacetaldehyde + H2O + NADP+ -> 2 H+ + homovanillate + NADPH | cytosol | 1.2.1.5 | ALDH3B1 or ALDH1A3 | 1898068
HMR_6808 | dopamine + H2O2 <-> dopamine-O-quinone + 2 H2O | cytosol | 1.11.1.7 | PRDX6 | 9164836
HMR_6811 | 5-S-glutathionyl-dopamine <-> dopamine-O-quinone + GSH | cytosol | 2.5.1.18 | MGST1 or GSTO2 or GSTP1 or MGST2 or GSTT2 or GSTZ1 or GSTT2B or MGST3 or GSTO1 or GSTM4 or GSTA4 or GSTK1 or GSTM2 | 9164836, 10903891
HMR_6813 | dopaminochrome + 2 H+ + H2O <-> dopamine-O-quinone + H2O2 | cytosol | 1.11.1.7, 1.11.1.8, 1.11.2.2 | PRDX6 | -
HMR_6815 | 5-S-glutathionyl-aminochrome reduced <-> dopaminochrome + GSH | cytosol | 2.5.1.18 | MGST1 or GSTO2 or GSTP1 or MGST2 or GSTT2 or GSTZ1 or GSTT2B or MGST3 or GSTO1 or GSTM4 or GSTA4 or GSTK1 or GSTM2 | 9503014, 8307579, 9480897, 2034681, 2345169, 8276420, 8473333, 1885604, 7587384, 8617495, 7789971, 9396740, 9417084, 8703034, 9278457, 10783391, 12618591, 12042665, 12720545, 14742434
HMR_6817 | dopaminochrome + H+ + NADPH <-> leukoaminochrome + NADP+ | cytosol | 1.6.5.5 | CRYZ | 9164836
HMR_6883 | 5-S-glutathionyl-L-dopa <-> GSH + L-dopaquinone | cytosol | 2.5.1.18 | MGST1 or GSTO2 or GSTP1 or MGST2 or GSTT2 or GSTZ1 or GSTT2B or MGST3 or GSTO1 or GSTM4 or GSTA4 or GSTK1 or GSTM2 | 10903891
HMR 6876 | 2-carboxy-2,3-dihydro-5,6-dihydroxyindole + L-dopaquinone <-> L-dopa + L-dopachrome | cytosol | - | - | 11744399
HMR_6730 | L-dopa + SAM -> 3-O-methyldopa + H+ + SAH | cytosol | 2.1.1.6 | COMT or LRRC51 or TOMT | 12075857
HMR_6736 | salsolinol + SAM -> H+ + N-methylsalsolinol + SAH | cytosol | 2.1.1.6 | COMT or LRRC51 or TOMT | 10556560, 8891913
HMR_6745 | adrenaline + H2O + O2 -> 3,4-dihydroxymandelaldehyde + H2O2 + methylamine | cytosol | 1.4.3.4 | MAOB or MAOA | -
HMR_6753 | 3,4-dihydroxymandelaldehyde + H2O + NAD+ -> 3,4-dihydroxymandelate + 2 H+ + NADH | cytosol | 1.2.1.5 | ALDH3B1 or ALDH1A3 | 10424772, 11958479, 3466164
Catechol O-Methyltransferase | 3,4-dihydroxymandelate + SAM <-> H+ + SAH + vanillylmandelate | cytosol | 2.1.1.6 | COMT or LRRC51 or TOMT | -
HMR_6754 | 3,4-dihydroxymandelaldehyde + H2O + NADP+ -> 3,4-dihydroxymandelate + 2 H+ + NADPH | cytosol | 1.2.1.5 | ALDH3B1 or ALDH1A3 | 11790142, 12604221
HMR_6756 | 3,4-dihydroxymandelaldehyde + H+ + NADH <-> 3,4-dihydroxyphenylethyleneglycol + NAD+ | cytosol | 1.1.1.1 | ADHFE1 or ADH5 | -
HMR_6746 | adrenaline + SAM -> H+ + L-metanephrine + SAH | cytosol | 2.1.1.6 | COMT or LRRC51 or TOMT | -
L-Metanephrine:Oxygen Oxidoreductase (Deaminating) (Flavin-Containing) | H2O + L-metanephrine + O2 -> 3-methoxy-4-hydroxyphenylglycolaldehyde + H2O2 + methylamine | cytosol | 1.4.3.4 | MAOB or MAOA | -
HMR_6748 | 3-methoxy-4-hydroxyphenylglycolaldehyde + H2O + NAD+ -> 2 H+ + NADH + vanillylmandelate | cytosol | 1.2.1.5 | ALDH3B1 or ALDH1A3 | 17379813, 18621017
HMR_6749 | 3-methoxy-4-hydroxyphenylglycolaldehyde + H2O + NADP+ -> 2 H+ + NADPH + vanillylmandelate | cytosol | 1.2.1.5 | ALDH3B1 or ALDH1A3 | 17379813, 18621017
HMR_6750 | noradrenaline + SAM -> H+ + normetanephrine + SAH | cytosol | 2.1.1.6 | COMT or LRRC51 or TOMT | -
HMR_6751 | H2O + normetanephrine + O2 -> 3-methoxy-4-hydroxyphenylglycolaldehyde + H+ + H2O2 + NH3 | cytosol | 1.4.3.4 | MAOB or MAOA | -
HMR_6752 | H2O + noradrenaline + O2 -> 3,4-dihydroxymandelaldehyde + H+ + H2O2 + NH3 | cytosol | 1.4.3.4 | MAOB or MAOA | -
HMR_6770 | H2O + O2 + tyrosine -> 4-hydroxyphenylpyruvate + H+ + H2O2 + NH3 | cytosol | 1.4.3.2 | IL4I1 | 15865, 3207426, 4396841, 7719646, 7999802
HMR_6788 | SAM + tyramine -> H+ + N-methyltyramine + SAH | cytosol | 2.1.1.49, 2.1.1.6 | COMT or LRRC51 or TOMT | 9813302, 10552930
HMR_6789 | H2O + O2 + tyramine -> 4-hydroxyphenylacetaldehyde + H+ + H2O2 + NH3 | cytosol | 1.4.3.4, 1.4.3.21 | MAOB or MAOA | -
HMR_6790 | 4-hydroxyphenylacetaldehyde + H2O + NAD+ -> 4-hydroxyphenylacetate + 2 H+ + NADH | cytosol | 1.2.1.5 | ALDH3B1 or ALDH1A3 | -
HMR_6791 | 4-hydroxyphenylacetaldehyde + H2O + NADP+ -> 4-hydroxyphenylacetate + 2 H+ + NADPH | cytosol | 1.2.1.5 | ALDH3B1 or ALDH1A3 | -
HMR_6849 | 3,5-diiodo-L-thyronine + NADPH <-> 3-monoiodo-L-thyronine + iodide + NADP+ | endoplasmic reticulum | 1.97.1.10 | DIO2 | -
HMR_6827 | 3,3-diiodo-L-thyronine + iodide + NADP+ <-> NADPH + triiodothyronine | endoplasmic reticulum | 1.97.1.10, 1.97.1.11 | DIO2 | -
HMR_6841 | 3,5-diiodo-L-thyronine + iodide + NADP+ <-> NADPH + triiodothyronine | endoplasmic reticulum | 1.97.1.10 | DIO2 | -
HMR_6855 | iodide + NADP+ + triiodothyronine <-> NADPH + thyroxine | endoplasmic reticulum | 1.97.1.10 | DIO2 | -
HMR_6835 | 3,3-diiodo-L-thyronine + iodide + NADP+ <-> NADPH + reverse triiodthyronine | endoplasmic reticulum | 1.97.1.10 | DIO2 | -
L-Phenylalanine:Oxygen Oxidoreductase (Decarboxylating) | O2 + phenylalanine -> 2-phenylacetamide + CO2 + H2O | cytosol | 1.11.1.7 | PRDX6 | -
Thyroxine 5'-Deiodinase | 3,3-diiodo-L-thyronine + iodide + NADP+ <-> NADPH + triiodothyronine | cytosol | 1.97.1.10, 1.97.1.11 | DIO2 | -
L-Thyroxine Iodohydrolase (Reducing) | iodide + NADP+ + triiodothyronine <-> NADPH + thyroxine | cytosol | 1.97.1.10 | DIO2 | -
HMR_6829 | 3,3-diiodo-L-thyronine + PAPS -> 3,3-diiodo-L-thyronine-4-O-sulfate + H+ + PAP | cytosol | 2.8.2.- | NDST1 or UST or CHST10 or HS6ST1 or CHST4 or CHST7 or HS2ST1 or NDST2 or GAL3ST4 or SULT1C2 | 10199779, 9463486, 8767510, 11397879, 12039030
HMR_6831 | 3,3-diiodo-L-thyronine-4-O-sulfate + H2O -> 3,3-diiodo-L-thyronine + H+ + sulfate | cytosol | 3.1.6.2 | STS | 8767510, 2765556, 7263841, 11861502, 3988241
Thyroxine 5'-Deiodinase | 3,3-diiodo-L-thyronine + iodide + NADP+ <-> NADPH + reverse triiodthyronine | cytosol | 1.97.1.10 | DIO2 | -
HMR 6838 | PAPS + reverse triiodthyronine -> 3,5,3-triiodothyronine-4-sulfate + H+ + PAP | cytosol | 2.8.2.- | SULT1C2 | 10199779, 9463486, 8767510, 11397879, 12039030
Steryl-Sulfatase | 3,5,3-triiodothyronine-4-sulfate + H2O -> H+ + reverse triiodthyronine + sulfate | cytosol | 3.1.6.2 | STS | 3988241, 8767510, 2765556, 7263841, 11861502
HMR 6844 | 3,5-diiodo-L-thyronine + PAPS -> 3,5-diiodo-L-thyronine-4-O-sulfate + H+ + PAP | cytosol | 2.8.2.- | SULT1C2 | 10199779, 9463486, 8767510, 11397879, 12039030
HMR_6845 | 3,5-diiodo-L-thyronine-4-O-sulfate + H2O -> 3,5-diiodo-L-thyronine + H+ + sulfate | cytosol | 3.1.6.2 | STS | 3988241, 8767510, 2765556, 7263841, 11861502
HMR 6850 | 3-monoiodo-L-thyronine + PAPS -> 3-monoiodo-L-thyronine-4-O-sulfate + H+ + PAP | cytosol | 2.8.2.- | SULT1C2 | 10199779, 9463486, 8767510, 11397879, 12039030
HMR_6851 | 3-monoiodo-L-thyronine-4-O-sulfate + H2O -> 3-monoiodo-L-thyronine + H+ + sulfate | cytosol | 3.1.6.2 | STS | 3988241, 8767510, 2765556, 7263841, 11861502